A KEGG organism pathway
Organism: Runella slithyformis (Prokaryotes > Bacteria > Bacteroidota > Runella) (part 2 of 2)
Derived from the reference map by orthology, which does not show that the pathway is active here.

## Further reactions
  Fumarate + Acetoacetate <=> 4-Fumarylacetoacetate. Acetoacetate + Fumarate <=> 4-Fumarylacetoacetate + H2O (R01364, EC 3.7.1.2). Catalysed by fumarylacetoacetase: Runsl_2932.
  Pyruvate <=> Phosphoenolpyruvate. ATP + Pyruvate <=> ADP + Phosphoenolpyruvate (R00200, EC 2.7.1.40). Catalysed by pyruvate kinase: Runsl_0760.
  Pyruvate <=> Acetyl-CoA. Pyruvate + CoA + NAD+ <=> Acetyl-CoA + CO2 + NADH + H+ (R00209, EC 1.2.1.104). Catalysed by pyruvate dehydrogenase E1 component subunit alpha: Runsl_5450; pyruvate dehydrogenase E1 component subunit beta: Runsl_0715; dihydrolipoyl dehydrogenase: Runsl_1146, Runsl_3005; pyruvate dehydrogenase E2 component (dihydrolipoyllysine-residue acetyltransferase): Runsl_0230.
  Pyruvate + Succinate semialdehyde <=> 2,4-Dihydroxyhept-2-enedioate. Succinate semialdehyde + Pyruvate <=> 2,4-Dihydroxyhept-2-enedioate (R01647, EC 4.1.2.52). Catalysed by 4-hydroxy-2-oxoheptanedioate aldolase: Runsl_1196.
  Succinate semialdehyde <=> Succinate. Succinate semialdehyde + NAD+ + H2O <=> Succinate + NADH + H+ (R00713, EC 1.2.1.16). Catalysed by succinate-semialdehyde dehydrogenase / glutarate-semialdehyde dehydrogenase: Runsl_0442.
  Succinate semialdehyde <=> Succinate. Succinate semialdehyde + NADP+ + H2O <=> Succinate + NADPH + H+ (R00714, EC 1.2.1.16, 1.2.1.79). Catalysed by succinate-semialdehyde dehydrogenase / glutarate-semialdehyde dehydrogenase: Runsl_0442.
  (S)-3-Hydroxybutanoyl-CoA <=> Acetoacetyl-CoA. (S)-3-Hydroxybutanoyl-CoA + NADP+ <=> Acetoacetyl-CoA + NADPH + H+ (R01976, EC 1.1.1.157). Catalysed by 3-hydroxybutyryl-CoA dehydrogenase: Runsl_5094.
  L-Glutamate <=> L-Glutamine. 2 L-Glutamate + NADP+ <=> L-Glutamine + 2-Oxoglutarate + NADPH + H+ (R00114, EC 1.4.1.13). Catalysed by glutamate synthase (NADPH) large chain: Runsl_4388; glutamate synthase (NADPH) small chain: Runsl_4387.
  L-Glutamate <=> 2-Oxoglutarate. L-Glutamate + NAD+ + H2O <=> 2-Oxoglutarate + Ammonia + NADH + H+ (R00243, EC 1.4.1.2). Catalysed by glutamate dehydrogenase: Runsl_4318.
  2-Oxoglutarate <=> Succinyl-CoA. 2-Oxoglutarate + CoA + NAD+ <=> Succinyl-CoA + CO2 + NADH + H+ (R08549, EC 1.2.1.105). Catalysed by 2-oxoglutarate dehydrogenase E1 component: Runsl_3003; dihydrolipoyl dehydrogenase: Runsl_1146, Runsl_3005; 2-oxoglutarate dehydrogenase E2 component (dihydrolipoamide succinyltransferase): Runsl_3004, Runsl_5366.
  L-Glutamate <=> L-Glutamyl-tRNA(Glu). tRNA(Glu) + L-Glutamate + ATP <=> L-Glutamyl-tRNA(Glu) + Diphosphate + AMP (R05578, EC 6.1.1.17). Catalysed by glutamyl-tRNA synthetase: Runsl_2187.
  L-Glutamyl-tRNA(Glu) <=> (S)-4-Amino-5-oxopentanoate. L-Glutamyl-tRNA(Glu) + NADPH + H+ <=> (S)-4-Amino-5-oxopentanoate + tRNA(Glu) + NADP+ (R04109, EC 1.2.1.70). Catalysed by glutamyl-tRNA reductase: Runsl_1620.
  (S)-4-Amino-5-oxopentanoate <=> 5-Aminolevulinate. 5-Aminolevulinate <=> (S)-4-Amino-5-oxopentanoate (R02272, EC 5.4.3.8). Catalysed by glutamate-1-semialdehyde 2,1-aminomutase: Runsl_0540.
  5-Aminolevulinate <=> Porphobilinogen. 2 5-Aminolevulinate <=> Porphobilinogen + 2 H2O (R00036, EC 4.2.1.24). Catalysed by porphobilinogen synthase: Runsl_1501.
  Porphobilinogen <=> Hydroxymethylbilane. 4 Porphobilinogen + H2O <=> Hydroxymethylbilane + 4 Ammonia (R00084, EC 2.5.1.61). Catalysed by hydroxymethylbilane synthase: Runsl_2522.
  Hydroxymethylbilane <=> Uroporphyrinogen III. Hydroxymethylbilane <=> Uroporphyrinogen III + H2O (R03165, EC 4.2.1.75). Catalysed by uroporphyrinogen-III synthase: Runsl_3516.
  Uroporphyrinogen III <=> Precorrin 2. 2 S-Adenosyl-L-methionine + Uroporphyrinogen III <=> 2 S-Adenosyl-L-homocysteine + Precorrin 2 (R03194, EC 2.1.1.107). Catalysed by uroporphyrin-III C-methyltransferase: Runsl_2438, Runsl_2536.
  3-Phospho-D-glycerate <=> 3-Phosphonooxypyruvate. 3-Phospho-D-glycerate + NAD+ <=> 3-Phosphonooxypyruvate + NADH + H+ (R01513, EC 1.1.1.95). Catalysed by D-3-phosphoglycerate dehydrogenase / 2-oxoglutarate reductase: Runsl_0073, Runsl_5090.
  Glycerone phosphate <=> Methylglyoxal. Glycerone phosphate <=> Methylglyoxal + Orthophosphate (R01016, EC 4.2.3.3). Catalysed by methylglyoxal synthase: Runsl_2526.
  D-Ribose 5-phosphate <=> 5-Phospho-alpha-D-ribose 1-diphosphate. ATP + D-Ribose 5-phosphate <=> AMP + 5-Phospho-alpha-D-ribose 1-diphosphate (R01049, EC 2.7.6.1). Catalysed by ribose-phosphate pyrophosphokinase: Runsl_4784.
  L-Serine <=> O-Acetyl-L-serine. L-Serine + Acetyl-CoA <=> O-Acetyl-L-serine + CoA (R00586, EC 2.3.1.30). Catalysed by serine O-acetyltransferase: Runsl_4517.
  L-Serine <=> 5,10-Methylenetetrahydromethanopterin. L-Serine + 5,6,7,8-Tetrahydromethanopterin <=> 5,10-Methylenetetrahydromethanopterin + Glycine + H2O (R09099, EC 2.1.2.1). Catalysed by glycine hydroxymethyltransferase: Runsl_1492.
  2-Phospho-D-glycerate <=> 3-Phospho-D-glycerate (R01518, EC 5.4.2.12). Catalysed by 2,3-bisphosphoglycerate-independent phosphoglycerate mutase: Runsl_4546.
  alpha-D-Glucose 6-phosphate <=> beta-D-Fructose 6-phosphate (R02740, EC 5.3.1.9). Catalysed by glucose-6-phosphate isomerase: Runsl_4028.
  Homogentisate <=> 4-Maleylacetoacetate. Homogentisate + Oxygen <=> 4-Maleylacetoacetate (R02519, EC 1.13.11.5). Catalysed by homogentisate 1,2-dioxygenase: Runsl_2931.
  3,4-Dihydroxybenzoate <=> 3-Carboxy-cis,cis-muconate. 3,4-Dihydroxybenzoate + Oxygen <=> 3-Carboxy-cis,cis-muconate (R01631, EC 1.13.11.3). Catalysed by protocatechuate 3,4-dioxygenase, alpha subunit: Runsl_0529; protocatechuate 3,4-dioxygenase, beta subunit: Runsl_0530, Runsl_3166.
  4-Hydroxybenzoate <=> 3,4-Dihydroxybenzoate. 4-Hydroxybenzoate + Oxygen + NADPH + H+ <=> 3,4-Dihydroxybenzoate + NADP+ + H2O (R01298, EC 1.14.13.2). Catalysed by p-hydroxybenzoate 3-monooxygenase: Runsl_0526.
  D-Gluconic acid <=> 6-Phospho-D-gluconate. ATP + D-Gluconic acid <=> ADP + 6-Phospho-D-gluconate (R01737, EC 2.7.1.12). Catalysed by gluconokinase: Runsl_0656, Runsl_4492.
  2-Dehydro-3-deoxy-D-gluconate <=> (4S)-4,6-Dihydroxy-2,5-dioxohexanoate. 2-Dehydro-3-deoxy-D-gluconate + NAD+ <=> (4S)-4,6-Dihydroxy-2,5-dioxohexanoate + NADH + H+ (R01542, EC 1.1.1.127). Catalysed by 2-dehydro-3-deoxy-D-gluconate 5-dehydrogenase: Runsl_2246, Runsl_4765.
  L-Aspartate 4-semialdehyde <=> (2S,4S)-4-Hydroxy-2,3,4,5-tetrahydrodipicolinate. L-Aspartate 4-semialdehyde + Pyruvate <=> (2S,4S)-4-Hydroxy-2,3,4,5-tetrahydrodipicolinate + H2O (R10147, EC 4.3.3.7). Catalysed by 4-hydroxy-tetrahydrodipicolinate synthase: Runsl_2952, Runsl_3083.
  3-Hydroxypimeloyl-CoA <=> 3-Oxopimeloyl-CoA. 3-Hydroxypimeloyl-CoA + NAD+ <=> 3-Oxopimeloyl-CoA + NADH + H+ (R05305, EC 1.1.1.35). Catalysed by 3-hydroxyacyl-CoA dehydrogenase / enoyl-CoA hydratase / 3-hydroxybutyryl-CoA epimerase: Runsl_5517; 3-hydroxyacyl-CoA dehydrogenase: Runsl_1746.
  3-Oxopimeloyl-CoA <=> Glutaryl-CoA. 3-Oxopimeloyl-CoA + CoA <=> Glutaryl-CoA + Acetyl-CoA (R05586, EC 2.3.1.16). Catalysed by acetyl-CoA acyltransferase: Runsl_0602.
  Xanthine <=> Urate. Xanthine + NAD+ + H2O <=> Urate + NADH + H+ (R02103, EC 1.17.1.4). Catalysed by xanthine dehydrogenase YagR molybdenum-binding subunit: Runsl_3435; xanthine dehydrogenase YagS FAD-binding subunit: Runsl_3434; xanthine dehydrogenase YagT iron-sulfur-binding subunit: Runsl_3433.
  Ammonia <=> L-Glutamine. ATP + L-Glutamate + Ammonia <=> ADP + Orthophosphate + L-Glutamine (R00253, EC 6.3.1.2). Catalysed by glutamine synthetase: Runsl_1927, Runsl_2869, Runsl_4158.
  (S)-Ureidoglycine <=> (S)-Ureidoglycolate. (S)-Ureidoglycine + H2O <=> (S)-Ureidoglycolate + Ammonia (R05554, EC 3.5.3.26). Catalysed by (S)-ureidoglycine aminohydrolase: Runsl_2569.
  3'-Phosphoadenylyl sulfate <=> Adenylyl sulfate. 3'-Phosphoadenylyl sulfate + H2O <=> Adenylyl sulfate + Orthophosphate (R00508, EC 3.1.3.7). Catalysed by bifunctional oligoribonuclease and PAP phosphatase NrnA: Runsl_2378.
  O-Succinyl-L-homoserine + Hydrogen sulfide <=> L-Homocysteine + Succinate (R01288, EC 2.5.1.48, 2.5.1.-). Catalysed by cystathionine gamma-synthase: Runsl_4322; O-succinylhomoserine sulfhydrylase: Runsl_2129.
  Methanethiol <=> Dimethyl sulfide. S-Adenosyl-L-methionine + Methanethiol <=> S-Adenosyl-L-homocysteine + Dimethyl sulfide (R11546, EC 2.1.1.334). Catalysed by methanethiol S-methyltransferase: Runsl_1122.
  Thiosulfate <=> Sulfite. Thiosulfate + Cyanide ion <=> Sulfite + Thiocyanate (R01931, EC 2.8.1.1). Catalysed by thiosulfate sulfurtransferase: Runsl_2432.
  2-Dehydro-3-deoxy-L-galactonate <=> (4S)-4,6-Dihydroxy-2,5-dioxohexanoate. 2-Dehydro-3-deoxy-L-galactonate + NAD+ <=> (4S)-4,6-Dihydroxy-2,5-dioxohexanoate + NADH + H+ (R11035, EC 1.1.1.389). Catalysed by 2-dehydro-3-deoxy-L-galactonate 5-dehydrogenase: Runsl_4779.
  Parapyruvate <=> Pyruvate. Parapyruvate <=> 2 Pyruvate (R00008, EC 4.1.3.17). Catalysed by 4-hydroxy-4-methyl-2-oxoglutarate aldolase: Runsl_1545.
  D-Glucose 1-phosphate <=> UDP-glucose. UTP + D-Glucose 1-phosphate <=> Diphosphate + UDP-glucose (R00289, EC 2.7.7.9). Catalysed by UTP--glucose-1-phosphate uridylyltransferase: Runsl_3036.
  UDP-glucose <=> UDP-glucuronate. UDP-glucose + H2O + 2 NAD+ <=> UDP-glucuronate + 2 NADH + 2 H+ (R00286, EC 1.1.1.22). Catalysed by UDPglucose 6-dehydrogenase: Runsl_3189.
  4-Carboxy-4-hydroxy-2-oxoadipate <=> Pyruvate + Oxaloacetate. 4-Carboxy-4-hydroxy-2-oxoadipate <=> Oxaloacetate + Pyruvate (R00350, EC 4.1.3.17). Catalysed by 4-hydroxy-4-methyl-2-oxoglutarate aldolase: Runsl_1545.
  (R)-Lactate <=> Pyruvate. (R)-Lactate + NAD+ <=> Pyruvate + NADH + H+ (R00704, EC 1.1.1.28). Catalysed by D-lactate dehydrogenase: Runsl_0004.
  D-Fructose 1-phosphate <=> Glycerone phosphate. D-Fructose 1-phosphate <=> Glycerone phosphate + D-Glyceraldehyde (R02568, EC 4.1.2.13). Catalysed by fructose-bisphosphate aldolase, class II: Runsl_2592.
  D-Glucose 1-phosphate <=> alpha-D-Glucose. D-Glucose 1-phosphate + H2O <=> alpha-D-Glucose + Orthophosphate (R00947, EC 3.1.3.10). Catalysed by glucose-1-phosphatase: Runsl_4552.
  alpha-D-Glucose <=> beta-D-Glucose (R01602, EC 5.1.3.3). Catalysed by aldose 1-epimerase: Runsl_5034.
  beta-D-Glucose <=> D-Glucono-1,5-lactone. beta-D-Glucose + NAD+ <=> D-Glucono-1,5-lactone + NADH + H+ (R01520, EC 1.1.1.47). Catalysed by glucose 1-dehydrogenase: Runsl_2541, Runsl_4968, Runsl_5686.
  D-Glucono-1,5-lactone <=> D-Gluconic acid. D-Glucono-1,5-lactone + H2O <=> D-Gluconic acid (R01519, EC 3.1.1.17). Catalysed by gluconolactonase: Runsl_0190, Runsl_3279, Runsl_3865, Runsl_5537, Runsl_5683.
  beta-D-Glucose <=> D-Glucono-1,5-lactone. beta-D-Glucose + NADP+ <=> D-Glucono-1,5-lactone + NADPH + H+ (R01521, EC 1.1.1.47). Catalysed by glucose 1-dehydrogenase: Runsl_2541, Runsl_4968, Runsl_5686.
  beta-D-Glucose <=> beta-D-Glucose 6-phosphate. ATP + beta-D-Glucose <=> ADP + beta-D-Glucose 6-phosphate (R01600, EC 2.7.1.2). Catalysed by glucokinase: Runsl_2229, Runsl_2796, Runsl_4741, Runsl_4747, Runsl_4791.
  alpha-D-Glucose <=> alpha-D-Glucose 6-phosphate. ATP + alpha-D-Glucose <=> ADP + alpha-D-Glucose 6-phosphate (R01786, EC 2.7.1.2). Catalysed by glucokinase: Runsl_2229, Runsl_2796, Runsl_4741, Runsl_4747, Runsl_4791.
  D-Glucose 1-phosphate <=> alpha-D-Glucose 6-phosphate (R00959, EC 5.4.2.2). Catalysed by phosphoglucomutase: Runsl_0542.
  D-Glucuronate <=> D-Fructuronate (R01482, EC 5.3.1.12). Catalysed by glucuronate isomerase: Runsl_2283.
  Pyridoxamine <=> Pyridoxal. Pyridoxamine + H2O + Oxygen <=> Pyridoxal + Ammonia + Hydrogen peroxide (R01710, EC 1.4.3.5). Catalysed by pyridoxamine 5'-phosphate oxidase: Runsl_4584.
  Pyridoxine <=> Pyridoxal. Pyridoxine + Oxygen <=> Pyridoxal + Hydrogen peroxide (R01711, EC 1.4.3.5). Catalysed by pyridoxamine 5'-phosphate oxidase: Runsl_4584.
  L-Homoserine <=> O-Phospho-L-homoserine. ATP + L-Homoserine <=> ADP + O-Phospho-L-homoserine (R01771, EC 2.7.1.39). Catalysed by homoserine kinase: Runsl_3038.
  O-Phospho-L-homoserine <=> L-Threonine. O-Phospho-L-homoserine + H2O <=> L-Threonine + Orthophosphate (R01466, EC 4.2.3.1). Catalysed by threonine synthase: Runsl_0196.
  L-Threonine <=> Glycine. L-Threonine <=> Glycine + Acetaldehyde (R00751, EC 4.1.2.48). Catalysed by threonine aldolase: Runsl_2651.
  L-Homoserine <=> L-Aspartate 4-semialdehyde. L-Homoserine + NAD+ <=> L-Aspartate 4-semialdehyde + NADH + H+ (R01773, EC 1.1.1.3). Catalysed by bifunctional aspartokinase / homoserine dehydrogenase 1: Runsl_0408.
  L-Homoserine <=> L-Aspartate 4-semialdehyde. L-Homoserine + NADP+ <=> L-Aspartate 4-semialdehyde + NADPH + H+ (R01775, EC 1.1.1.3). Catalysed by bifunctional aspartokinase / homoserine dehydrogenase 1: Runsl_0408.
  L-Homoserine <=> O-Succinyl-L-homoserine. Succinyl-CoA + L-Homoserine <=> CoA + O-Succinyl-L-homoserine (R01777, EC 2.3.1.46). Catalysed by homoserine O-acetyltransferase/O-succinyltransferase: Runsl_5310.
  L-Rhamnose <=> L-Rhamnulose (R02437, EC 5.3.1.14). Catalysed by L-rhamnose isomerase / sugar isomerase: Runsl_1174.
  2-Dehydro-3-deoxy-L-rhamnonate <=> 2,4-Diketo-3-deoxy-L-fuconate. 2-Dehydro-3-deoxy-L-rhamnonate + NAD+ <=> 2,4-Diketo-3-deoxy-L-fuconate + NADH + H+ (R11339, EC 1.1.1.401). Catalysed by 2-dehydro-3-deoxy-L-rhamnonate dehydrogenase (NAD+): Runsl_1900.
  epsilon-Caprolactone <=> 6-Hydroxyhexanoic acid. epsilon-Caprolactone + H2O <=> 6-Hydroxyhexanoic acid (R03751, EC 3.1.1.17). Catalysed by gluconolactonase: Runsl_0190, Runsl_3279, Runsl_3865, Runsl_5537, Runsl_5683.
  LL-2,6-Diaminoheptanedioate <=> meso-2,6-Diaminoheptanedioate (R02735, EC 5.1.1.7). Catalysed by diaminopimelate epimerase: Runsl_5414.
  meso-2,6-Diaminoheptanedioate <=> L-Lysine. meso-2,6-Diaminoheptanedioate <=> L-Lysine + CO2 (R00451, EC 4.1.1.20). Catalysed by diaminopimelate decarboxylase: Runsl_5558.
  2-Carboxy-2,5-dihydro-5-oxofuran-2-acetate <=> 3-Carboxy-cis,cis-muconate (R03307, EC 5.5.1.2). Catalysed by 3-carboxy-cis,cis-muconate cycloisomerase: Runsl_0528.
  2-Carboxy-2,5-dihydro-5-oxofuran-2-acetate <=> 2-Oxo-2,3-dihydrofuran-5-acetate. 2-Carboxy-2,5-dihydro-5-oxofuran-2-acetate <=> 2-Oxo-2,3-dihydrofuran-5-acetate + CO2 (R03470, EC 4.1.1.44). Catalysed by 3-oxoadipate enol-lactonase / 4-carboxymuconolactone decarboxylase: Runsl_0527.
  D-Allose 6-phosphate <=> D-Allulose 6-phosphate (R09030, EC 5.3.1.6). Catalysed by ribose 5-phosphate isomerase B: Runsl_4861.
  3-Hydroxy-3-(4-methylpent-3-en-1-yl)glutaryl-CoA <=> 7-Methyl-3-oxo-6-octenoyl-CoA. 3-Hydroxy-3-(4-methylpent-3-en-1-yl)glutaryl-CoA <=> 7-Methyl-3-oxo-6-octenoyl-CoA + Acetate (R08090, EC 4.1.3.4). Catalysed by hydroxymethylglutaryl-CoA lyase: Runsl_5156.
  7-Methyl-3-oxo-6-octenoyl-CoA <=> 5-Methylhex-4-enoyl-CoA + Acetyl-CoA. 7-Methyl-3-oxo-6-octenoyl-CoA + CoA <=> 5-Methylhex-4-enoyl-CoA + Acetyl-CoA (R08091, EC 2.3.1.16). Catalysed by acetyl-CoA acyltransferase: Runsl_0602.
  (2E)-5-Methylhexa-2,4-dienoyl-CoA <=> 3-Hydroxy-5-methylhex-4-enoyl-CoA. (2E)-5-Methylhexa-2,4-dienoyl-CoA + H2O <=> 3-Hydroxy-5-methylhex-4-enoyl-CoA (R08093, EC 4.2.1.17). Catalysed by 3-hydroxyacyl-CoA dehydrogenase / enoyl-CoA hydratase / 3-hydroxybutyryl-CoA epimerase: Runsl_5517.
  3-Hydroxy-5-methylhex-4-enoyl-CoA <=> 5-Methyl-3-oxo-4-hexenoyl-CoA. 3-Hydroxy-5-methylhex-4-enoyl-CoA + NAD+ <=> 5-Methyl-3-oxo-4-hexenoyl-CoA + NADH + H+ (R08094, EC 1.1.1.35). Catalysed by 3-hydroxyacyl-CoA dehydrogenase / enoyl-CoA hydratase / 3-hydroxybutyryl-CoA epimerase: Runsl_5517.
  5-Methyl-3-oxo-4-hexenoyl-CoA <=> 3-Methylcrotonyl-CoA. 5-Methyl-3-oxo-4-hexenoyl-CoA + CoA <=> 3-Methylcrotonyl-CoA + Acetyl-CoA (R08095, EC 2.3.1.16). Catalysed by acetyl-CoA acyltransferase: Runsl_0602.
  O-Phospho-L-serine <=> 3-Phosphonooxypyruvate. O-Phospho-L-serine + 2-Oxoglutarate <=> 3-Phosphonooxypyruvate + L-Glutamate (R04173, EC 2.6.1.52). Catalysed by phosphoserine aminotransferase: Runsl_2116, Runsl_5622.
  2,3,4,5-Tetrahydrodipicolinate <=> (2S,4S)-4-Hydroxy-2,3,4,5-tetrahydrodipicolinate. 2,3,4,5-Tetrahydrodipicolinate + NAD+ + H2O <=> (2S,4S)-4-Hydroxy-2,3,4,5-tetrahydrodipicolinate + NADH + H+ (R04198, EC 1.17.1.8). Catalysed by 4-hydroxy-tetrahydrodipicolinate reductase: Runsl_5608.
  2,3,4,5-Tetrahydrodipicolinate <=> (2S,4S)-4-Hydroxy-2,3,4,5-tetrahydrodipicolinate. 2,3,4,5-Tetrahydrodipicolinate + NADP+ + H2O <=> (2S,4S)-4-Hydroxy-2,3,4,5-tetrahydrodipicolinate + NADPH + H+ (R04199, EC 1.17.1.8). Catalysed by 4-hydroxy-tetrahydrodipicolinate reductase: Runsl_5608.
  2,3,4,5-Tetrahydrodipicolinate <=> N-Succinyl-2-L-amino-6-oxoheptanedioate. Succinyl-CoA + 2,3,4,5-Tetrahydrodipicolinate + H2O <=> CoA + N-Succinyl-2-L-amino-6-oxoheptanedioate (R04365, EC 2.3.1.117). Catalysed by 2,3,4,5-tetrahydropyridine-2,6-dicarboxylate N-succinyltransferase: Runsl_4577.
  N-Succinyl-LL-2,6-diaminoheptanedioate <=> N-Succinyl-2-L-amino-6-oxoheptanedioate. N-Succinyl-LL-2,6-diaminoheptanedioate + 2-Oxoglutarate <=> N-Succinyl-2-L-amino-6-oxoheptanedioate + L-Glutamate (R04475, EC 2.6.1.17). Catalysed by acetylornithine/N-succinyldiaminopimelate aminotransferase: Runsl_2390.
  (1E,3E)-4-Hydroxybuta-1,3-diene-1,2,4-tricarboxylate <=> (1E)-4-Oxobut-1-ene-1,2,4-tricarboxylate. (1E)-4-Oxobut-1-ene-1,2,4-tricarboxylate <=> (1E,3E)-4-Hydroxybuta-1,3-diene-1,2,4-tricarboxylate (R07839, EC 5.3.2.8). Catalysed by 4-oxalomesaconate tautomerase: Runsl_1543.
  Chloroacetaldehyde <=> Chloroacetic acid. Chloroacetaldehyde + NAD+ + H2O <=> Chloroacetic acid + NADH + H+ (R05286, EC 1.2.1.3). Catalysed by aldehyde dehydrogenase (NAD+): Runsl_2810.
  trans-3-Chloroallyl aldehyde <=> trans-3-Chloroacrylic acid. trans-3-Chloroallyl aldehyde + H2O <=> trans-3-Chloroacrylic acid + 2 H+ (R05237, EC 1.2.1.3). Catalysed by aldehyde dehydrogenase (NAD+): Runsl_2810.
  cis-3-Chloroallyl aldehyde <=> cis-3-Chloroacrylic acid. cis-3-Chloroallyl aldehyde + H2O <=> cis-3-Chloroacrylic acid + 2 H+ (R05238, EC 1.2.1.3). Catalysed by aldehyde dehydrogenase (NAD+): Runsl_2810.
  Benzoylacetyl-CoA <=> Benzoyl-CoA. Benzoylacetyl-CoA + CoA <=> Benzoyl-CoA + Acetyl-CoA (R05506, EC 2.3.1.16). Catalysed by acetyl-CoA acyltransferase: Runsl_0602.
  Phenylpropanoate <=> cis-3-(Carboxy-ethyl)-3,5-cyclo-hexadiene-1,2-diol. Phenylpropanoate + Oxygen + NADH + H+ <=> cis-3-(Carboxy-ethyl)-3,5-cyclo-hexadiene-1,2-diol + NAD+ (R06782, EC 1.14.12.19). Catalysed by 3-phenylpropionate/trans-cinnamate dioxygenase ferredoxin reductase component: Runsl_0438.
  D-Mannonate <=> 2-Dehydro-3-deoxy-D-gluconate. D-Mannonate <=> 2-Dehydro-3-deoxy-D-gluconate + H2O (R05606, EC 4.2.1.8). Catalysed by mannonate dehydratase: Runsl_1200, Runsl_2561, Runsl_2844; mannonate dehydratase: Runsl_5025.
  Ferulate <=> Feruloyl-CoA. Ferulate + CoA + ATP <=> Feruloyl-CoA + Products of ATP breakdown (R05744, EC 6.2.1.34). Catalysed by trans-feruloyl-CoA synthase: Runsl_0510.
  Phenylacetonitrile <=> Phenylacetic acid. Phenylacetonitrile + 2 H2O <=> Phenylacetic acid + Ammonia (R07855, EC 3.5.5.1). Catalysed by nitrilase: Runsl_5495.
  Benzonitrile <=> Benzoate. Benzonitrile + 2 H2O <=> Benzoate + Ammonia (R05591, EC 3.5.5.1). Catalysed by nitrilase: Runsl_5495.
  Trinitrotoluene <=> 4-Hydroxylamino-2,6-dinitrotoluene. Trinitrotoluene + 2 NADPH + 2 H+ <=> 4-Hydroxylamino-2,6-dinitrotoluene + 2 NADP+ + H2O (R08014, EC 1.-.-.-). Catalysed by N-ethylmaleimide reductase: Runsl_2718.
  2,4-Diamino-6-nitrotoluene <=> 2,4-Diamino-6-hydroxylaminotoluene (R08034, EC 1.12.99.6). Catalysed by uptake hydrogenase small subunit: Runsl_5656; uptake hydrogenase large subunit: Runsl_5655.
  Trinitrotoluene <=> 4-Hydroxylamino-2,6-dinitrotoluene. Trinitrotoluene + 2 NADH + 2 H+ <=> 4-Hydroxylamino-2,6-dinitrotoluene + 2 NAD+ + H2O (R08017, EC 1.-.-.-). Catalysed by N-ethylmaleimide reductase: Runsl_2718.
  Trinitrotoluene <=> 2-Hydroxylamino-4,6-dinitrotoluene. Trinitrotoluene + 2 NADH + 2 H+ <=> 2-Hydroxylamino-4,6-dinitrotoluene + 2 NAD+ + H2O (R08042, EC 1.-.-.-). Catalysed by N-ethylmaleimide reductase: Runsl_2718.
  Links (R)-(+)-Citronellal and Citronellate. (R)-(+)-Citronellal + NAD+ + H2O <=> Citronellate + NADH + H+ (R08087, EC 1.2.1.-). Catalysed by citronellol/citronellal dehydrogenase: Runsl_1445.
  Links (S)-(-)-Citronellal and Citronellate. (S)-(-)-Citronellal + NAD+ + H2O <=> Citronellate + NADH + H+ (R08096, EC 1.2.1.-). Catalysed by citronellol/citronellal dehydrogenase: Runsl_1445.
  L-Fucono-1,5-lactone <=> L-Fuconate. L-Fucono-1,5-lactone + H2O <=> L-Fuconate (R10689, EC 3.1.1.120). Catalysed by L-fucono-1,5-lactonase: Runsl_5341.
  L-Fuconate <=> 2-Dehydro-3-deoxy-L-fuconate. L-Fuconate <=> 2-Dehydro-3-deoxy-L-fuconate + H2O (R03688, EC 4.2.1.68). Catalysed by L-fuconate dehydratase: Runsl_2621.
  1-Keto-D-chiro-inositol <=> 2,4,6/3,5-Pentahydroxycyclohexanone (R09952, EC 5.3.99.11). Catalysed by 2-keto-myo-inositol isomerase: Runsl_4375.
  Links beta-Citronellol and (R)-(+)-Citronellal. beta-Citronellol + NAD+ <=> (R)-(+)-Citronellal + NADH + H+ (R10125, EC 1.1.1.-). Catalysed by citronellol/citronellal dehydrogenase: Runsl_1445.
  Links (-)-Citronellol and (S)-(-)-Citronellal. (-)-Citronellol + NAD+ <=> (S)-(-)-Citronellal + NADH + H+ (R10126, EC 1.1.1.-). Catalysed by citronellol/citronellal dehydrogenase: Runsl_1445.
  beta-L-Fucopyranose <=> L-Fucono-1,5-lactone. beta-L-Fucopyranose + NADP+ <=> L-Fucono-1,5-lactone + NADPH + H+ (R13105, EC 1.1.1.435). Catalysed by L-fucose dehydrogenase: Runsl_0250.
  2-Aminoethylphosphonate <=> Phosphonoacetaldehyde. 2-Aminoethylphosphonate + Oxygen + H2O <=> Phosphonoacetaldehyde + Ammonia + Hydrogen peroxide (R13389, EC 1.5.3.27). Catalysed by 2-(methylaminoethyl)phosphonate oxidase: Runsl_4016.
  3,24-Dioxocholest-4-en-26-oyl-CoA <=> 3-Oxochol-4-en-24-oyl-CoA. 3,24-Dioxocholest-4-en-26-oyl-CoA + CoA <=> 3-Oxochol-4-en-24-oyl-CoA + Propanoyl-CoA (R13467, EC 2.3.1.16). Catalysed by acetyl-CoA acyltransferase: Runsl_0602.
  3,22-Dioxochol-4-en-24-oyl-CoA <=> 3-Oxopregnene-20-carboxyl-CoA. 3,22-Dioxochol-4-en-24-oyl-CoA + CoA <=> 3-Oxopregnene-20-carboxyl-CoA + Acetyl-CoA (R13471, EC 2.3.1.16). Catalysed by acetyl-CoA acyltransferase: Runsl_0602.
  3-[(3aS,4S,5R,7aS)-5-Hydroxy-7a-methyl-1-oxooctahydro-1H-inden-4-yl]-3-oxopropanoyl-CoA <=> (3aS,4S,5R,7aS)-5-Hydroxy-7a-methyl-1-oxooctahydro-1H-indene-4-carboxyl-CoA + Acetyl-CoA. 3-[(3aS,4S,5R,7aS)-5-Hydroxy-7a-methyl-1-oxooctahydro-1H-inden-4-yl]-3-oxopropanoyl-CoA + CoA <=> (3aS,4S,5R,7aS)-5-Hydroxy-7a-methyl-1-oxooctahydro-1H-indene-4-carboxyl-CoA + Acetyl-CoA (R13479, EC 2.3.1.16). Catalysed by acetyl-CoA acyltransferase: Runsl_0602.
  9-Carboxy-6-methyl-3,7-dioxononanoyl-CoA <=> 7-Carboxy-4-methyl-5-oxoheptanoyl-CoA. 9-Carboxy-6-methyl-3,7-dioxononanoyl-CoA + CoA <=> 7-Carboxy-4-methyl-5-oxoheptanoyl-CoA + Acetyl-CoA (R13483, EC 2.3.1.16). Catalysed by acetyl-CoA acyltransferase: Runsl_0602.

## Other genes on the map
  Runsl_2245: 4-deoxy-L-threo-5-hexosulose-uronateketol-isomerase [K01815; EC 5.3.1.17]
  Runsl_2294: 4-deoxy-L-threo-5-hexosulose-uronateketol-isomerase [K01815; EC 5.3.1.17]
  Runsl_0439: ferredoxin [K04755]
  Runsl_2280: Cupin 2 conserved barrel domain protein [K26933; EC 4.2.99.25]
  Runsl_2623: protein of unknown function DUF718 [K29028; EC 5.1.3.29]
  Runsl_3853: protein of unknown function DUF718 [K29028; EC 5.1.3.29]

This pathway is Microbial metabolism in diverse environments - Runella slithyformis.
KEGG pathway rsi01120

## Modules complete in this genome
  Pentose phosphate pathway, non-oxidative phase, fructose-6P => ribose-5P (M00007)
  Galacturonate degradation, bacteria, galacturonate => pyruvate + glyceraldehyde-3P (M00631)
  CAM (Crassulacean acid metabolism), dark (M00168)
